iIS312_Trypomastigote_20260219_7027 (ranaabarghout/kinGEMs): Sphingolipid metabolism
Organism: an organism or community that the file does not name
5 reactions and 10 genes.
The model file names no subsystems; reactions are grouped by the subsystem or pathway that their identifiers have in BiGG, VMH, KEGG or MetaCyc, so a group may be only a fragment of its pathway.

1. Serine C-palmitoyltransferase
   H+ + Palmitoyl-CoA (n-C16:0CoA) + L-Serine => 3 Dehydrosphinganine + CO2 + CoA  (endoplasmic reticulum)
   Genes: TCDM_02494 or TCDM_03696

2. 3-Dehydrosphinganine reductase
   3 Dehydrosphinganine + H+ + NADPH => NADP+ + Sphinganine  (endoplasmic reticulum)
   Genes: TCDM_03694 Closed in the default model.

3. Sphinganine phosphate lyase
   Sphinganine 1 phosphate => Ethanolamine phosphate + Hexadecanal  (endoplasmic reticulum)
   Genes: TCDM_06359

4. Sphingoid base-phosphate phosphatase (sphingosine 1-phosphate)
   H2O + Sphingosine 1-phosphate => H+ + Phosphate + Sphingosine cytosol  (cytosol)
   Genes: TCDM_01880 or TCDM_02336 or TCDM_02337 or TCDM_11157

5. Sphingosine kinase 2
   ATP + Sphingosine cytosol => ADP + Sphingosine 1-phosphate  (endoplasmic reticulum)
   Genes: TCDM_01320 or TCDM_01321